One subsystem of Lactobacillus sp. UBA5815 (Tjmoutinho/Lactobacillus), a genome-scale metabolic model of Lactobacillus sp. UBA5815: 7 reactions and 5 genes.
The model file names no subsystems; reactions are grouped by the subsystem or pathway that their identifiers have in BiGG, VMH, KEGG or MetaCyc, so a group may be only a fragment of its pathway.

- ATP + L-Lysine + UDP-N-acetylmuramoyl-L-alanyl-D-glutamate ⇌ ADP + Phosphate + H+ + UDP-N-acetylmuramoyl-L-alanyl-D-glutamyl-L-lysine in the cytosol. UDP-N-acetylmuramoyl-L-alanyl-D-glutamate:L-lysine gamma-ligase (ADP-forming) (EC 6.3.2.7), encoded by 1946731_._3_._peg_._905.
- H2O + Bactoprenyl diphosphate → Phosphate + 2 H+ + Undecaprenylphosphate in the cytosol. Undecaprenyl-diphosphate phosphohydrolase (EC 3.6.1.27), encoded by 1946731_._3_._peg_._997.
- Undecaprenylphosphate + UDPMurAc(oyl-L-Ala-D-gamma-Glu-L-Lys-D-Ala-D-Ala) ⇌ UMP + MurAc(oyl-L-Ala-D-gamma-Glu-L-Lys-D-Ala-D-Ala)-diphospho- undecaprenol in the cytosol. UDPMurAc(oyl-L-Ala-D-gamma-Glu-L-Lys-D-Ala-D-Ala):undecaprenyl-phosphate phospho-N-acetylmuramoyl-pentapeptide-transferase (EC 2.7.8.13), encoded by 1946731_._3_._peg_._963.
- Undecaprenylphosphate + UDP-N-acetylmuramoyl-L-alanyl-D-glutamyl-6-carboxy-L-lysyl-D-alanyl- D-alanine ⇌ UMP + Undecaprenyl-diphospho-N-acetylmuramoyl-L-alanyl-D-glutamyl-meso-2-6-diaminopimeloyl-D-alanyl-D-alanine in the cytosol. UDP-N-acetylmuramoyl-L-alanyl-gamma-D-glutamyl-meso-2,6-diaminopimeloyl-D-alanyl-D-alanine:undecaprenyl-phosphate phospho-N-acetylmuramoyl-pentapeptide-transferase (EC 2.7.8.13), encoded by 1946731_._3_._peg_._963.
- UDP-N-acetylglucosamine + Undecaprenyl-diphospho-N-acetylmuramoyl-L-alanyl-D-glutamyl-meso-2-6-diaminopimeloyl-D-alanyl-D-alanine ⇌ UDP + Undecaprenyl-diphospho-N-acetylmuramoyl--N-acetylglucosamine-L-ala-D-glu-meso-2-6-diaminopimeloyl-D-ala-D-ala in the cytosol. UDP-N-acetyl-D-glucosamine:undecaprenyl-diphospho-N-acetylmuramoyl-L-alanyl-gamma-D-glutamyl-meso-2,6-diaminopimeloyl-D-alanyl-D-alanine 4-beta-N-acetylglucosaminlytransferase (EC 2.4.1.227), encoded by 1946731_._3_._peg_._114.
- UDP-N-acetylglucosamine + MurAc(oyl-L-Ala-D-gamma-Glu-L-Lys-D-Ala-D-Ala)-diphospho- undecaprenol ⇌ UDP + Undecaprenyl-diphospho-N-acetylmuramoyl-(N-acetylglucosamine)-L-alanyl-gamma-D-glutamyl-L-lysyl-D-alanyl-D-alanine in the cytosol. UDP-N-acetyl-D-glucosamine:N-acetyl-alpha-D-muramyl(oyl-L-Ala-gamma-D-Glu-L-Lys-D-Ala-D-Ala)-diphosphoundecaprenol 4-beta-N-acetylglucosaminlytransferase (EC 2.4.1.227), encoded by 1946731_._3_._peg_._114.
- ATP + NH3 + Undecaprenyl-diphospho-N-acetylmuramoyl-(N-acetylglucosamine)-L-alanyl-gamma-D-glutamyl-L-lysyl-D-alanyl-D-alanine → ADP + Phosphate + H+ + Undecaprenyl-diphospho-N-acetylmuramoyl-(N-acetylglucosamine)-L-alanyl-D-isoglutaminyl-L-lysyl-D-alanyl-D-alanine in the cytosol. Undecaprenyl-diphospho-N-acetylmuramoyl-(N-acetylglucosamine)-L-alanyl-gamma-D-glutamyl-L-lysyl-D-alanyl-D-alanine:ammonia ligase (ADP-forming) (EC 6.3.5.-), encoded by 1946731_._3_._peg_._899.

Subsystem: Peptidoglycan biosynthesis